370_genome (pavan-kumar-s/community_modelling): pyruvate fermentation to (S)-acetoin
Organism: an organism or community that the file does not name
7 reactions and 1 gene.

- 2 Pyruvate + H+ → CO2 + ALCTT in the cytosol. pyruvate:pyruvate acetaldehydetransferase (decarboxylating) (EC 2.2.1.6, 4.1.3.18), encoded by NODE_3_59300_61060.
- ALCTT + TPP ⇌ Pyruvate + 2-Hydroxyethyl-ThPP in the cytosol. 2-Acetolactate pyruvate-lyase (carboxylating) (EC 2.2.1.6, 4.1.3.18), encoded by NODE_3_59300_61060.
- Pyruvate + H+ + TPP → CO2 + 2-Hydroxyethyl-ThPP in the cytosol. pyruvate:thiamin diphosphate acetaldehydetransferase (decarboxylating) (EC 2.2.1.6, 4.1.3.18), encoded by NODE_3_59300_61060.
- 2-Hydroxyethyl-ThPP + 2-Oxobutyrate ⇌ TPP + 2-Aceto-2-hydroxybutanoate in the cytosol. (S)-2-Aceto-2-hydroxybutanoate pyruvate-lyase (carboxylating) (EC 2.2.1.6, 4.1.3.18), encoded by NODE_3_59300_61060.
- TPP + (2S)-2-hydroxy-2-methyl-3-oxobutanoate ⇌ Pyruvate + 2-Hydroxyethyl-ThPP in the cytosol. (S)-2-Acetolactate pyruvate-lyase (carboxylating) (EC 2.2.1.6, 4.1.3.18), encoded by NODE_3_59300_61060.
- Pyruvate + H+ + 2-Oxobutyrate → CO2 + 2-Aceto-2-hydroxybutanoate in the cytosol. pyruvate:2-oxobutanoate acetaldehydetransferase (decarboxylating) (EC 2.2.1.6, 4.1.3.18), encoded by NODE_3_59300_61060.
- 2 Pyruvate + H+ → CO2 + (2S)-2-hydroxy-2-methyl-3-oxobutanoate in the cytosol. pyruvate:pyruvate acetaldehydetransferase (decarboxylating) (EC 2.2.1.6, 4.1.3.18), encoded by NODE_3_59300_61060.